A KEGG organism pathway
Organism: Methylomagnum ishizawai (Prokaryotes > Bacteria > other Gammaproteobacteria > Methylomagnum)
Derived from the reference map by orthology, which does not show that the pathway is active here.

## Reaction sequence 1
1) Pyruvate => (S)-2-Acetolactate. (S)-2-Acetolactate + CO2 <=> 2 Pyruvate (R00226, EC 2.2.1.6). Catalysed by acetolactate synthase I/II/III large subunit: MishRS11D_23470, ilvI (MishRS11D_29160); acetolactate synthase I/III small subunit: ilvH (MishRS11D_29170).
2) (S)-2-Acetolactate <=> 3-Hydroxy-3-methyl-2-oxobutanoic acid (R05071, EC 1.1.1.86). Catalysed by ketol-acid reductoisomerase: ilvC (MishRS11D_29190).
3) 3-Hydroxy-3-methyl-2-oxobutanoic acid => (R)-2,3-Dihydroxy-3-methylbutanoate. (R)-2,3-Dihydroxy-3-methylbutanoate + NADP+ <=> 3-Hydroxy-3-methyl-2-oxobutanoic acid + NADPH + H+ (R04440, EC 1.1.1.86). Catalysed by ketol-acid reductoisomerase: ilvC.
  Alternative to steps 2-3: (S)-2-Acetolactate => (R)-2,3-Dihydroxy-3-methylbutanoate. (R)-2,3-Dihydroxy-3-methylbutanoate + NADP+ <=> (S)-2-Acetolactate + NADPH + H+ (R04439, EC 1.1.1.86). Catalysed by ketol-acid reductoisomerase: ilvC.
4) (R)-2,3-Dihydroxy-3-methylbutanoate => 3-Methyl-2-oxobutanoic acid. (R)-2,3-Dihydroxy-3-methylbutanoate <=> 3-Methyl-2-oxobutanoic acid + H2O (R04441, EC 4.2.1.9). Catalysed by dihydroxy-acid dehydratase: ilvD (MishRS11D_34350).
5) 3-Methyl-2-oxobutanoic acid <=> L-Valine. L-Valine + 2-Oxoglutarate <=> 3-Methyl-2-oxobutanoic acid + L-Glutamate (R01214, EC 2.6.1.42). Catalysed by branched-chain amino acid aminotransferase: ilvE (MishRS11D_19560).
6) New starting compound: 2-Oxobutanoate => (S)-2-Aceto-2-hydroxybutanoate. Pyruvate + 2-Oxobutanoate <=> (S)-2-Aceto-2-hydroxybutanoate + CO2 (R08648, EC 2.2.1.6). Catalysed by acetolactate synthase I/II/III large subunit: MishRS11D_23470, ilvI; acetolactate synthase I/III small subunit: ilvH.
7) (S)-2-Aceto-2-hydroxybutanoate <=> (R)-3-Hydroxy-3-methyl-2-oxopentanoate (R05069, EC 1.1.1.86). Catalysed by ketol-acid reductoisomerase: ilvC.
8) (R)-3-Hydroxy-3-methyl-2-oxopentanoate => (R)-2,3-Dihydroxy-3-methylpentanoate. (R)-2,3-Dihydroxy-3-methylpentanoate + NADP+ <=> (R)-3-Hydroxy-3-methyl-2-oxopentanoate + NADPH + H+ (R05068, EC 1.1.1.86). Catalysed by ketol-acid reductoisomerase: ilvC.
9) (R)-2,3-Dihydroxy-3-methylpentanoate => (S)-3-Methyl-2-oxopentanoic acid. (R)-2,3-Dihydroxy-3-methylpentanoate <=> (S)-3-Methyl-2-oxopentanoic acid + H2O (R05070, EC 4.2.1.9). Catalysed by dihydroxy-acid dehydratase: ilvD.
10) (S)-3-Methyl-2-oxopentanoic acid <=> L-Isoleucine. L-Isoleucine + 2-Oxoglutarate <=> (S)-3-Methyl-2-oxopentanoic acid + L-Glutamate (R02199, EC 2.6.1.42). Catalysed by branched-chain amino acid aminotransferase: ilvE.

## Reaction sequence 2
1) Oxaloacetate + Acetyl-CoA => Citrate. Citrate + CoA <=> Acetyl-CoA + H2O + Oxaloacetate (R00351, EC 2.3.3.1). Catalysed by citrate synthase: gltA (MishRS11D_24110).
2) Citrate => Isocitrate. Citrate <=> cis-Aconitate + H2O (R01325, EC 4.2.1.3). Catalysed by aconitate hydratase 2 / 2-methylisocitrate dehydratase: acnB (MishRS11D_15160). Then: Isocitrate <=> cis-Aconitate + H2O (R01900, EC 4.2.1.3). Catalysed by aconitate hydratase 2 / 2-methylisocitrate dehydratase: acnB. Alternatively: Citrate <=> Isocitrate (R01324, EC 4.2.1.3). Catalysed by aconitate hydratase 2 / 2-methylisocitrate dehydratase: acnB.
3) Isocitrate => 2-Oxoglutarate. Isocitrate + NADP+ <=> Oxalosuccinate + NADPH + H+ (R01899, EC 1.1.1.42). Catalysed by isocitrate dehydrogenase: MishRS11D_30020. Then: Oxalosuccinate <=> 2-Oxoglutarate + CO2 (R00268, EC 1.1.1.42). Catalysed by isocitrate dehydrogenase: MishRS11D_30020. Alternatively: Isocitrate + NADP+ <=> 2-Oxoglutarate + CO2 + NADPH + H+ (R00267, EC 1.1.1.42). Catalysed by isocitrate dehydrogenase: MishRS11D_30020. Alternatively: Isocitrate + NAD+ <=> 2-Oxoglutarate + CO2 + NADH + H+ (R00709, EC 1.1.1.41). Catalysed by isocitrate dehydrogenase (NAD+): MishRS11D_01150.

## Reaction sequence 3
1) L-Glutamate => N-Acetyl-L-glutamate. Acetyl-CoA + L-Glutamate <=> CoA + N-Acetyl-L-glutamate (R00259, EC 2.3.1.1). Catalysed by glutamate N-acetyltransferase / amino-acid N-acetyltransferase: argJ (MishRS11D_29790); amino-acid N-acetyltransferase: argA (MishRS11D_09210).
2) N-Acetyl-L-glutamate => N-Acetyl-L-glutamate 5-phosphate. ATP + N-Acetyl-L-glutamate <=> ADP + N-Acetyl-L-glutamate 5-phosphate (R02649, EC 2.7.2.8). Catalysed by acetylglutamate kinase: argB (MishRS11D_06880).
3) N-Acetyl-L-glutamate 5-phosphate => N-Acetyl-L-glutamate 5-semialdehyde. N-Acetyl-L-glutamate 5-semialdehyde + Orthophosphate + NADP+ <=> N-Acetyl-L-glutamate 5-phosphate + NADPH + H+ (R03443, EC 1.2.1.38). Catalysed by N-acetyl-gamma-glutamyl-phosphate reductase: argC (MishRS11D_27500).
4) N-Acetyl-L-glutamate 5-semialdehyde => N-Acetylornithine. N-Acetylornithine + 2-Oxoglutarate <=> N-Acetyl-L-glutamate 5-semialdehyde + L-Glutamate (R02283, EC 2.6.1.11). Catalysed by acetylornithine/N-succinyldiaminopimelate aminotransferase: argD (MishRS11D_08690).
5) N-Acetylornithine => L-Ornithine. N-Acetylornithine + H2O <=> Acetate + L-Ornithine (R00669, EC 3.5.1.16). Catalysed by acetylornithine deacetylase: argE (MishRS11D_09200). Alternatively: N-Acetylornithine + L-Glutamate <=> L-Ornithine + N-Acetyl-L-glutamate (R02282, EC 2.3.1.35). Catalysed by glutamate N-acetyltransferase / amino-acid N-acetyltransferase: argJ.

## Reaction sequence 4
1) 3-Methyl-2-oxobutanoic acid + Acetyl-CoA => alpha-Isopropylmalate. alpha-Isopropylmalate + CoA <=> Acetyl-CoA + 3-Methyl-2-oxobutanoic acid + H2O (R01213, EC 2.3.3.13). Catalysed by 2-isopropylmalate synthase: leuA (MishRS11D_21690), MishRS11D_31250.
2) alpha-Isopropylmalate => (2R,3S)-3-Isopropylmalate. alpha-Isopropylmalate <=> 2-Isopropylmaleate + H2O (R03968, EC 4.2.1.33). Catalysed by 3-isopropylmalate/(R)-2-methylmalate dehydratase large subunit: leuC (MishRS11D_31160); 3-isopropylmalate/(R)-2-methylmalate dehydratase small subunit: leuD (MishRS11D_31170). Then: (2R,3S)-3-Isopropylmalate <=> 2-Isopropylmaleate + H2O (R04001, EC 4.2.1.33). Catalysed by 3-isopropylmalate/(R)-2-methylmalate dehydratase large subunit: leuC; 3-isopropylmalate/(R)-2-methylmalate dehydratase small subunit: leuD.
3) (2R,3S)-3-Isopropylmalate => 4-Methyl-2-oxopentanoate. (2R,3S)-3-Isopropylmalate + NAD+ <=> (2S)-2-Isopropyl-3-oxosuccinate + NADH + H+ (R04426, EC 1.1.1.85). Catalysed by 3-isopropylmalate dehydrogenase: leuB (MishRS11D_31180). Then: 4-Methyl-2-oxopentanoate + CO2 <=> (2S)-2-Isopropyl-3-oxosuccinate (R01652). Non-enzymatic.

## Reaction sequence 5
1) Pyruvate + Thiamin diphosphate => 2-(alpha-Hydroxyethyl)thiamine diphosphate. Pyruvate + Thiamin diphosphate <=> 2-(alpha-Hydroxyethyl)thiamine diphosphate + CO2 (R00014, EC 1.2.4.1, 2.2.1.6). Catalysed by pyruvate dehydrogenase E1 component: aceE (MishRS11D_17940); acetolactate synthase I/II/III large subunit: MishRS11D_23470, ilvI; acetolactate synthase I/III small subunit: ilvH.
2) 2-(alpha-Hydroxyethyl)thiamine diphosphate + Enzyme N6-(lipoyl)lysine <=> [Dihydrolipoyllysine-residue acetyltransferase] S-acetyldihydrolipoyllysine + Thiamin diphosphate (R03270, EC 1.2.4.1). Catalysed by pyruvate dehydrogenase E1 component: aceE.
3) [Dihydrolipoyllysine-residue acetyltransferase] S-acetyldihydrolipoyllysine => Acetyl-CoA + Enzyme N6-(dihydrolipoyl)lysine. Acetyl-CoA + Enzyme N6-(dihydrolipoyl)lysine <=> CoA + [Dihydrolipoyllysine-residue acetyltransferase] S-acetyldihydrolipoyllysine (R02569, EC 2.3.1.12). Catalysed by pyruvate dehydrogenase E2 component (dihydrolipoyllysine-residue acetyltransferase): pdhB (MishRS11D_17950), MishRS11D_24330.
  Alternative to steps 1-3: Pyruvate => Acetyl-CoA. Pyruvate + CoA + NAD+ <=> Acetyl-CoA + CO2 + NADH + H+ (R00209, EC 1.2.1.104). Catalysed by pyruvate dehydrogenase E1 component: aceE; dihydrolipoyl dehydrogenase: lpdA (MishRS11D_17970); pyruvate dehydrogenase E2 component (dihydrolipoyllysine-residue acetyltransferase): pdhB, MishRS11D_24330. Alternatively: 2 Reduced ferredoxin + Acetyl-CoA + CO2 + 2 H+ <=> 2 Oxidized ferredoxin + Pyruvate + CoA (R01196, EC 1.2.7.1). Catalysed by pyruvate-ferredoxin/flavodoxin oxidoreductase: nifJ-1 (MishRS11D_17730). Alternatively: Pyruvate + CoA + Oxidized flavodoxin <=> Acetyl-CoA + CO2 + Reduced flavodoxin (R10866, EC 1.2.8.1). Catalysed by pyruvate-ferredoxin/flavodoxin oxidoreductase: nifJ-1.
4) Enzyme N6-(dihydrolipoyl)lysine => Enzyme N6-(lipoyl)lysine. Enzyme N6-(dihydrolipoyl)lysine + NAD+ <=> Enzyme N6-(lipoyl)lysine + NADH + H+ (R07618, EC 1.8.1.4). Catalysed by dihydrolipoyl dehydrogenase: lpdA.

## Reaction sequence 6 (genes listed for only part of it)
1) Pyruvate => (R)-2-Methylmalate. Reaction R07399. No gene is listed for this step.
2) (R)-2-Methylmalate => 2-Methylmaleate. (R)-2-Methylmalate <=> 2-Methylmaleate + H2O (R03896, EC 4.2.1.35). Catalysed by 3-isopropylmalate/(R)-2-methylmalate dehydratase large subunit: leuC; 3-isopropylmalate/(R)-2-methylmalate dehydratase small subunit: leuD.
3) 2-Methylmaleate => D-erythro-3-Methylmalate. 2-Methylmaleate + H2O <=> D-erythro-3-Methylmalate (R03898, EC 4.2.1.35). Catalysed by 3-isopropylmalate/(R)-2-methylmalate dehydratase large subunit: leuC; 3-isopropylmalate/(R)-2-methylmalate dehydratase small subunit: leuD.
4) D-erythro-3-Methylmalate => 2-Oxobutanoate. 2-Oxobutanoate + CO2 + NADH + H+ <=> D-erythro-3-Methylmalate + NAD+ (R00994, EC 1.1.1.85). Catalysed by 3-isopropylmalate dehydrogenase: leuB.

## Further reactions
  L-Aspartate => 4-Phospho-L-aspartate. ATP + L-Aspartate <=> ADP + 4-Phospho-L-aspartate (R00480, EC 2.7.2.4). Catalysed by aspartate kinase: lysC (MishRS11D_18740).
  4-Phospho-L-aspartate => L-Aspartate 4-semialdehyde. L-Aspartate 4-semialdehyde + Orthophosphate + NADP+ <=> 4-Phospho-L-aspartate + NADPH + H+ (R02291, EC 1.2.1.11). Catalysed by aspartate-semialdehyde dehydrogenase: asd (MishRS11D_31190).
  Links 2-Oxoglutarate + L-Phenylalanine and L-Glutamate + Phenylpyruvate. L-Phenylalanine + 2-Oxoglutarate <=> Phenylpyruvate + L-Glutamate (R00694, EC 2.6.1.1). Catalysed by aspartate aminotransferase: aspC (MishRS11D_14850).
  Links 2-Oxoglutarate + L-Tyrosine and L-Glutamate + 3-(4-Hydroxyphenyl)pyruvate. L-Tyrosine + 2-Oxoglutarate <=> 3-(4-Hydroxyphenyl)pyruvate + L-Glutamate (R00734, EC 2.6.1.1). Catalysed by aspartate aminotransferase: aspC.
  2-Oxoglutarate => Succinyl-CoA. 2-Oxoglutarate + CoA + NAD+ <=> Succinyl-CoA + CO2 + NADH + H+ (R08549, EC 1.2.1.105). Catalysed by 2-oxoglutarate dehydrogenase E1 component: sucA (MishRS11D_22690); dihydrolipoyl dehydrogenase: lpdA; 2-oxoglutarate dehydrogenase E2 component (dihydrolipoamide succinyltransferase): MishRS11D_22680.
  2-Oxoadipate => Glutaryl-CoA. 2-Oxoadipate + CoA + NAD+ <=> Glutaryl-CoA + CO2 + NADH + H+ (R01933, EC 1.2.1.-). Catalysed by dihydrolipoyl dehydrogenase: lpdA; 2-oxoglutarate dehydrogenase E2 component (dihydrolipoamide succinyltransferase): MishRS11D_22680.
  3-Methyl-2-oxobutanoic acid => 2-Methylpropanoyl-CoA. 3-Methyl-2-oxobutanoic acid + CoA + NAD+ <=> 2-Methylpropanoyl-CoA + CO2 + NADH + H+ (R01210, EC 1.2.1.25). Catalysed by dihydrolipoyl dehydrogenase: lpdA; 2-oxoisovalerate dehydrogenase E1 component: MishRS11D_24320.
  2-Oxobutanoate <=> (S)-2-Aminobutanoate. (S)-2-Aminobutanoate + 2-Oxoglutarate <=> 2-Oxobutanoate + L-Glutamate (R10991, EC 2.6.1.42). Catalysed by branched-chain amino acid aminotransferase: ilvE.
  (S)-3-Methyl-2-oxopentanoic acid => (S)-2-Methylbutanoyl-CoA. (S)-3-Methyl-2-oxopentanoic acid + CoA + NAD+ <=> (S)-2-Methylbutanoyl-CoA + CO2 + NADH + H+ (R03171, EC 1.2.1.25). Catalysed by dihydrolipoyl dehydrogenase: lpdA; 2-oxoisovalerate dehydrogenase E1 component: MishRS11D_24320.
  Oxaloacetate <=> L-Aspartate. L-Aspartate + 2-Oxoglutarate <=> Oxaloacetate + L-Glutamate (R00355, EC 2.6.1.1). Catalysed by aspartate aminotransferase: aspC.
  alpha-Isopropylmalate => (2R,3S)-3-Isopropylmalate. (2R,3S)-3-Isopropylmalate <=> alpha-Isopropylmalate (R10170, EC 4.2.1.33). Catalysed by 3-isopropylmalate/(R)-2-methylmalate dehydratase large subunit: leuC; 3-isopropylmalate/(R)-2-methylmalate dehydratase small subunit: leuD.
  (2R,3S)-3-Isopropylmalate => 4-Methyl-2-oxopentanoate. (2R,3S)-3-Isopropylmalate + NAD+ <=> 4-Methyl-2-oxopentanoate + CO2 + NADH + H+ (R10052, EC 1.1.1.85). Catalysed by 3-isopropylmalate dehydrogenase: leuB.
  4-Methyl-2-oxopentanoate <=> L-Leucine. L-Leucine + 2-Oxoglutarate <=> 4-Methyl-2-oxopentanoate + L-Glutamate (R01090, EC 2.6.1.42). Catalysed by branched-chain amino acid aminotransferase: ilvE.
  4-Methyl-2-oxopentanoate => 3-Methylbutanoyl-CoA. 4-Methyl-2-oxopentanoate + CoA + NAD+ <=> 3-Methylbutanoyl-CoA + CO2 + NADH + H+ (R01651, EC 1.2.1.25). Catalysed by dihydrolipoyl dehydrogenase: lpdA; 2-oxoisovalerate dehydrogenase E1 component: MishRS11D_24320.
  L-Alanine <=> Pyruvate. L-Alanine + Glyoxylate <=> Pyruvate + Glycine (R00369, EC 2.6.1.44). Catalysed by alanine-glyoxylate transaminase / serine-glyoxylate transaminase / serine-pyruvate transaminase: agxT (MishRS11D_26210).
  2-(2'-Methylthio)ethylmalic acid <=> 3-(2'-Methylthio)ethylmalic acid (R08620, EC 4.2.1.170). Catalysed by 3-isopropylmalate/(R)-2-methylmalate dehydratase large subunit: leuC.
  Links 2-Oxo-5-methylthiopentanoic acid and Homomethionine. 2-Oxo-5-methylthiopentanoic acid + L-Amino acid <=> Homomethionine + 2-Oxo acid (R08622, EC 2.6.1.-). Catalysed by branched-chain amino acid aminotransferase: ilvE.
  2-(3'-Methylthio)propylmalic acid <=> 3-(3'-Methylthio)propylmalic acid (R08624, EC 4.2.1.170). Catalysed by 3-isopropylmalate/(R)-2-methylmalate dehydratase large subunit: leuC.
  Links 2-Oxo-6-methylthiohexanoic acid and Dihomomethionine. 2-Oxo-6-methylthiohexanoic acid + L-Amino acid <=> Dihomomethionine + 2-Oxo acid (R08626, EC 2.6.1.-). Catalysed by branched-chain amino acid aminotransferase: ilvE.
  2-(4'-Methylthio)butylmalic acid <=> 3-(4'-Methylthio)butylmalic acid (R08628, EC 4.2.1.170). Catalysed by 3-isopropylmalate/(R)-2-methylmalate dehydratase large subunit: leuC.
  2-(5'-Methylthio)pentylmalic acid <=> 3-(5'-Methylthio)pentylmalic acid (R08634, EC 4.2.1.170). Catalysed by 3-isopropylmalate/(R)-2-methylmalate dehydratase large subunit: leuC.
  2-(6'-Methylthio)hexylmalic acid <=> 3-(6'-Methylthio)hexylmalic acid (R08641, EC 4.2.1.170). Catalysed by 3-isopropylmalate/(R)-2-methylmalate dehydratase large subunit: leuC.
  2-(7'-Methylthio)heptylmalic acid <=> 3-(7'-Methylthio)heptylmalic acid (R08645, EC 4.2.1.170). Catalysed by 3-isopropylmalate/(R)-2-methylmalate dehydratase large subunit: leuC.

Name of this pathway: 2-Oxocarboxylic acid metabolism - Methylomagnum ishizawai
KEGG pathway misz01210
Class: Pathway map

## Modules complete in this genome
  Valine/isoleucine biosynthesis, pyruvate => valine / 2-oxobutanoate => isoleucine (M00019)
  Ornithine biosynthesis, glutamate => ornithine (M00028)
  Citrate cycle, first carbon oxidation, oxaloacetate => 2-oxoglutarate (M00010)
  Citrate cycle, second carbon oxidation, 2-oxoglutarate => oxaloacetate (M00011)
  Leucine biosynthesis, 2-oxoisovalerate => 2-oxoisocaproate (M00432)
  Pyruvate oxidation, pyruvate => acetyl-CoA (M00307)
